# Biosynthesis of nucleotide sugars - Methylocystis iwaonis
KEGG pathway miwa01250
Organism: Methylocystis iwaonis (Prokaryotes > Bacteria > Alphaproteobacteria > Methylocystis)
Genes are placed on KEGG's reference pathway by orthology. The organism may not use every step.
Class: Pathway map

UDP-MurNAc biosynthesis, Fru-6P => UDP-MurNAc (module M00995, complete in this genome):
Step 1: D-Fructose 6-phosphate => D-Glucosamine 6-phosphate. L-Glutamine + D-Fructose 6-phosphate <=> L-Glutamate + D-Glucosamine 6-phosphate (R00768, EC 2.6.1.16). Catalysed by glutamine---fructose-6-phosphate transaminase (isomerizing): glmS (SS37A_27960).
Step 2: D-Glucosamine 6-phosphate => alpha-D-Glucosamine 1-phosphate. alpha-D-Glucosamine 1-phosphate <=> D-Glucosamine 6-phosphate (R02060, EC 5.4.2.10). Catalysed by phosphoglucosamine mutase: glmM (SS37A_22130).
Step 3: alpha-D-Glucosamine 1-phosphate => N-Acetyl-alpha-D-glucosamine 1-phosphate. Acetyl-CoA + alpha-D-Glucosamine 1-phosphate <=> CoA + N-Acetyl-alpha-D-glucosamine 1-phosphate (R05332, EC 2.3.1.157). Catalysed by bifunctional UDP-N-acetylglucosamine pyrophosphorylase / glucosamine-1-phosphate N-acetyltransferase: glmU (SS37A_27970).
Step 4: N-Acetyl-alpha-D-glucosamine 1-phosphate => UDP-N-acetyl-alpha-D-glucosamine. UTP + N-Acetyl-alpha-D-glucosamine 1-phosphate <=> Diphosphate + UDP-N-acetyl-alpha-D-glucosamine (R00416, EC 2.7.7.23). Catalysed by bifunctional UDP-N-acetylglucosamine pyrophosphorylase / glucosamine-1-phosphate N-acetyltransferase: glmU.
Step 5: UDP-N-acetyl-alpha-D-glucosamine => UDP-N-acetyl-3-(1-carboxyvinyl)-D-glucosamine. Phosphoenolpyruvate + UDP-N-acetyl-alpha-D-glucosamine <=> UDP-N-acetyl-3-(1-carboxyvinyl)-D-glucosamine + Orthophosphate (R00660, EC 2.5.1.7). Catalysed by UDP-N-acetylglucosamine 1-carboxyvinyltransferase: murA (SS37A_06290).
Step 6: UDP-N-acetyl-3-(1-carboxyvinyl)-D-glucosamine => UDP-N-acetylmuramate. UDP-N-acetylmuramate + NAD+ <=> UDP-N-acetyl-3-(1-carboxyvinyl)-D-glucosamine + NADH + H+ (R03191, EC 1.3.1.98). Catalysed by UDP-N-acetylmuramate dehydrogenase: murB (SS37A_27720). Alternatively: UDP-N-acetylmuramate + NADP+ <=> UDP-N-acetyl-3-(1-carboxyvinyl)-D-glucosamine + NADPH + H+ (R03192, EC 1.3.1.98). Catalysed by UDP-N-acetylmuramate dehydrogenase: murB.

dTDP-L-Rha biosynthesis, Glc-1P => dTDP-L-Rha (module M00793, complete in this genome):
Step 1: D-Glucose 1-phosphate => dTDP-glucose. dTTP + D-Glucose 1-phosphate <=> Diphosphate + dTDP-glucose (R02328, EC 2.7.7.24). Catalysed by glucose-1-phosphate thymidylyltransferase: SS37A_30160.
Step 2: dTDP-glucose => dTDP-4-oxo-6-deoxy-D-glucose. dTDP-glucose <=> dTDP-4-oxo-6-deoxy-D-glucose + H2O (R06513, EC 4.2.1.46). Catalysed by dTDP-glucose 4,6-dehydratase: rffG (SS37A_30140).
Step 3: dTDP-4-oxo-6-deoxy-D-glucose <=> dTDP-4-dehydro-beta-L-rhamnose (R06514, EC 5.1.3.13). Catalysed by dTDP-4-dehydrorhamnose 3,5-epimerase: SS37A_30150.
Step 4: dTDP-4-dehydro-beta-L-rhamnose => dTDP-L-rhamnose. dTDP-L-rhamnose + NADP+ <=> dTDP-4-dehydro-beta-L-rhamnose + NADPH + H+ (R02777, EC 1.1.1.133). Catalysed by dTDP-4-dehydrorhamnose reductase: rfbD (SS37A_05060).

GDP-Man biosynthesis, Fru-6P => GDP-Man (module M01000, complete in this genome):
Step 1: D-Fructose 6-phosphate <=> D-Mannose 6-phosphate. D-Mannose 6-phosphate <=> D-Fructose 6-phosphate (R00772, EC 5.3.1.8). Catalysed by mannose-1-phosphate guanylyltransferase / mannose-6-phosphate isomerase: manC (SS37A_03260).
Step 2: D-Mannose 6-phosphate <=> D-Mannose 1-phosphate (R01818, EC 5.4.2.8). Catalysed by phosphomannomutase / phosphoglucomutase: SS37A_13390.
Step 3: D-Mannose 1-phosphate => GDP-mannose. GTP + D-Mannose 1-phosphate <=> Diphosphate + GDP-mannose (R00885, EC 2.7.7.13). Catalysed by mannose-1-phosphate guanylyltransferase / mannose-6-phosphate isomerase: manC.

GDP-D-Rha biosynthesis, GDP-Man => GDP-D-Rha (module M01018, complete in this genome):
Step 1: GDP-mannose => GDP-4-dehydro-6-deoxy-D-mannose. GDP-mannose <=> GDP-4-dehydro-6-deoxy-D-mannose + H2O (R00888, EC 4.2.1.47). Catalysed by GDPmannose 4,6-dehydratase: gmd (SS37A_01040).
Step 2: GDP-4-dehydro-6-deoxy-D-mannose => GDP-6-deoxy-D-mannose. GDP-6-deoxy-D-mannose + NAD+ <=> GDP-4-dehydro-6-deoxy-D-mannose + NADH + H+ (R03397, EC 1.1.1.281). Catalysed by GDP-4-dehydro-6-deoxy-D-mannose reductase: SS37A_01050. Alternatively: GDP-6-deoxy-D-mannose + NADP+ <=> GDP-4-dehydro-6-deoxy-D-mannose + NADPH + H+ (R03399, EC 1.1.1.281). Catalysed by GDP-4-dehydro-6-deoxy-D-mannose reductase: SS37A_01050.

UDP-Gal biosynthesis, Gal => UDP-Gal (module M00554, complete in this genome):
Step 1: alpha-D-Galactose => alpha-D-Galactose 1-phosphate. ATP + alpha-D-Galactose <=> ADP + alpha-D-Galactose 1-phosphate (R01092, EC 2.7.1.6). Catalysed by galactokinase: galK (SS37A_08470).
Step 2: alpha-D-Galactose 1-phosphate => UDP-alpha-D-galactose. UDP-glucose + alpha-D-Galactose 1-phosphate <=> D-Glucose 1-phosphate + UDP-alpha-D-galactose (R00955, EC 2.7.7.12). Catalysed by UDPglucose--hexose-1-phosphate uridylyltransferase: SS37A_08460.

UDP-GlcA/GalA biosynthesis, UDP-Glc => UDP-GlcA => UDP-GalA (module M00999, complete in this genome):
Step 1: UDP-glucose => UDP-glucuronate. UDP-glucose + H2O + 2 NAD+ <=> UDP-glucuronate + 2 NADH + 2 H+ (R00286, EC 1.1.1.22). Catalysed by UDPglucose 6-dehydrogenase: ugdH (SS37A_25430).
Step 2: UDP-glucuronate <=> UDP-D-galacturonate (R01385, EC 5.1.3.6). Catalysed by UDP-glucuronate 4-epimerase: lspL (SS37A_03720).

UDP-Galf biosynthesis, UDP-Glc => UDP-Galf (module M01004, complete in this genome):
Step 1: UDP-glucose <=> UDP-alpha-D-galactose (R00291, EC 5.1.3.2). Catalysed by UDP-glucose 4-epimerase: SS37A_31990.
Step 2: UDP-alpha-D-galactose <=> UDP-alpha-D-galactofuranose (R00505, EC 5.4.99.9). Catalysed by UDP-galactopyranose mutase: glf (SS37A_11980), SS37A_30280.

UDP-MurNAc biosynthesis, anhMurNAc => UDP-MurNAc (module M00996, partly present):
Step 1: 1,6-Anhydro-N-acetyl-beta-muramate => N-Acetylmuramic acid 6-phosphate. ATP + 1,6-Anhydro-N-acetyl-beta-muramate + H2O <=> ADP + N-Acetylmuramic acid 6-phosphate (R12755, EC 2.7.1.170). Catalysed by anhydro-N-acetylmuramic acid kinase: anmK (SS37A_20660).
Step 2: N-Acetylmuramic acid 6-phosphate => N-Acetylmuramate. Reaction R11785. No gene is listed for this step.
Step 3: N-Acetylmuramate => N-Acetylmuramic acid alpha-1-phosphate. N-Acetylmuramate + ATP <=> N-Acetylmuramic acid alpha-1-phosphate + ADP (R11024, EC 2.7.1.221). Catalysed by N-acetylmuramate 1-kinase: SS37A_23910.
Step 4: N-Acetylmuramic acid alpha-1-phosphate => UDP-N-acetylmuramate. N-Acetylmuramic acid alpha-1-phosphate + UTP <=> UDP-N-acetylmuramate + Diphosphate (R11025, EC 2.7.7.99). Catalysed by N-acetyl-alpha-D-muramate 1-phosphate uridylyltransferase: galF (SS37A_23900).

CMP-KDO biosynthesis, ribulose-5P => CMP-KDO (module M00063, partly present):
Step 1: D-Ribulose 5-phosphate => D-Arabinose 5-phosphate. Reaction R01530. No gene is listed for this step.
Step 2: D-Arabinose 5-phosphate => 3-Deoxy-D-manno-octulosonate 8-phosphate. 3-Deoxy-D-manno-octulosonate 8-phosphate + Orthophosphate <=> Phosphoenolpyruvate + D-Arabinose 5-phosphate + H2O (R03254, EC 2.5.1.55). Catalysed by 2-dehydro-3-deoxyphosphooctonate aldolase (KDO 8-P synthase): kdsA (SS37A_30040).
Step 3: 3-Deoxy-D-manno-octulosonate 8-phosphate => 3-Deoxy-D-manno-octulosonate. Reaction R03350. No gene is listed for this step.
Step 4: 3-Deoxy-D-manno-octulosonate => CMP-3-deoxy-D-manno-octulosonate. CTP + 3-Deoxy-D-manno-octulosonate <=> Diphosphate + CMP-3-deoxy-D-manno-octulosonate (R03351, EC 2.7.7.38). Catalysed by 3-deoxy-manno-octulosonate cytidylyltransferase (CMP-KDO synthetase): kdsB (SS37A_14110).

UDP-Glc biosynthesis, Glc => UDP-Glc (module M00549, partly present):
Step 1: alpha-D-Glucose => alpha-D-Glucose 6-phosphate. Reaction R01786 or R02189. No gene is listed for this step.
Step 2: alpha-D-Glucose 6-phosphate => D-Glucose 1-phosphate. D-Glucose 1-phosphate <=> alpha-D-Glucose 6-phosphate (R00959, EC 5.4.2.2). Catalysed by phosphoglucomutase: SS37A_25320; phosphomannomutase / phosphoglucomutase: SS37A_13390.
Step 3: D-Glucose 1-phosphate => UDP-glucose. UTP + D-Glucose 1-phosphate <=> Diphosphate + UDP-glucose (R00289, EC 2.7.7.9). Catalysed by UTP--glucose-1-phosphate uridylyltransferase: galU (SS37A_31980).

Further reactions:
  GDP-4-dehydro-6-deoxy-D-mannose => GDP-L-fucose. GDP-L-fucose + NADP+ <=> GDP-4-dehydro-6-deoxy-D-mannose + NADPH + H+ (R05692, EC 1.1.1.271). Catalysed by GDP-L-fucose synthase: fcl_1 (SS37A_31350), fcl_2 (SS37A_37280).
  D-Glucose 1-phosphate => ADP-glucose. ATP + D-Glucose 1-phosphate <=> Diphosphate + ADP-glucose (R00948, EC 2.7.7.27). Catalysed by glucose-1-phosphate adenylyltransferase: glgC (SS37A_01490).
  alpha-D-Glucose 6-phosphate <=> D-Fructose 6-phosphate (R13199, EC 5.3.1.9). Catalysed by glucose-6-phosphate isomerase: pgi (SS37A_11870).
  UDP-L-arabinose <=> UDP-L-arabinofuranose (R09009, EC 5.4.99.9). Catalysed by UDP-galactopyranose mutase: glf, SS37A_30280.
  N-Acetyl-D-glucosamine => N-Acetyl-alpha-D-glucosamine 1-phosphate. N-Acetyl-D-glucosamine + ATP <=> N-Acetyl-alpha-D-glucosamine 1-phosphate + ADP (R08968, EC 2.7.1.162, 2.7.1.-). Catalysed by N-acetylmuramate 1-kinase: SS37A_23910.
  D-Fructose => D-Fructose 6-phosphate. ATP + D-Fructose <=> ADP + D-Fructose 6-phosphate (R00760, EC 2.7.1.4). Catalysed by fructokinase: SS37A_12200.

Modules complete in this genome:
  UDP-Gal biosynthesis, Gal => UDP-Gal (M00554)
  dTDP-L-Rha biosynthesis, Glc-1P => dTDP-L-Rha (M00793)
  UDP-GlcNAc biosynthesis, prokaryotes, Fru-6P => UDP-GlcNAc (M00909)
  UDP-MurNAc biosynthesis, Fru-6P => UDP-MurNAc (M00995)
  GDP-L-Fuc biosynthesis, GDP-Man => GDP-L-Fuc (M01016)
  UDP-GlcA/GalA biosynthesis, UDP-Glc => UDP-GlcA => UDP-GalA (M00999)
  UDP-Galf biosynthesis, UDP-Glc => UDP-Galf (M01004)
  GDP-Man biosynthesis, Fru-6P => GDP-Man (M01000)
  GDP-D-Rha biosynthesis, GDP-Man => GDP-D-Rha (M01018)
